One subsystem of Lactobacillus johnsonii strain DPPM (Tjmoutinho/Lactobacillus), a genome-scale metabolic model of Lactobacillus johnsonii: 6 reactions and 5 genes.
The model file names no subsystems; reactions are grouped by the subsystem or pathway that their identifiers have in BiGG, VMH, KEGG or MetaCyc, so a group may be only a fragment of its pathway.

1. L-glutamate 5-semialdehyde dehydratase (spontaneous)
   L-Glutamate5-semialdehyde → H2O + H+ + 1-Pyrroline-5-carboxylate  (cytosol)

2. gamma-glutamyl-gamma aminobutyric acid dehydrogenase, EC 1.2.1.-
   H2O + NADP + gamma-glutamyl-gamma-butyraldehyde → NADPH + 2 H+ + gamma-Glutamyl-GABA  (cytosol)
   Genes: 33959_._354_._peg_._1181 or 33959_._354_._peg_._1182

3. N2-Acetyl-L-ornithine amidohydrolase, EC 3.5.1.14, 3.5.1.16
   H2O + N-Acetylornithine ⇌ Acetate + Ornithine  (cytosol)
   Genes: 33959_._354_._peg_._502

4. L-ornithine carboxy-lyase (putrescine-forming), EC 4.1.1.17
   Ornithine + H+ → CO2 + Putrescine  (cytosol)
   Genes: 33959_._354_._peg_._200 or 33959_._354_._peg_._1169

5. 4-aminobutanal:NAD+ 1-oxidoreductase, EC 1.2.1.-, 1.2.1.19, 1.2.1.3
   H2O + NAD + 4-Aminobutanal → NADH + 2 H+ + GABA  (cytosol)
   Genes: 33959_._354_._peg_._1181 or 33959_._354_._peg_._1182

6. rxn05126, EC 1.2.1.-
   H2O + NAD + gamma-glutamyl-gamma-butyraldehyde → NADH + 2 H+ + gamma-Glutamyl-GABA  (cytosol)
   Genes: 33959_._354_._peg_._1181 or 33959_._354_._peg_._1182

Subsystem: Arginine and proline metabolism